One subsystem of SRR9219860.asm1 (Gibbons-Lab/2021_microbiome_course_data), a genome-scale metabolic model of an organism or community that the file does not name: 3 reactions and 3 genes.
The model file names no subsystems; reactions are grouped by the subsystem or pathway that their identifiers have in BiGG, VMH, KEGG or MetaCyc, so a group may be only a fragment of its pathway.

- D-Glucose 6-phosphate → 1D-myo-Inositol 1-phosphate in the cytosol. Myo Inositol 1 phosphate synthase (EC 5.5.1.4), encoded by k141_2235_1.
- D-Glucose 6-phosphate ⇌ 1D-myo-Inositol 3-phosphate in the cytosol. 1D-myo-inositol-3-phosphate lyase (isomerizing) (EC 5.5.1.4), no gene assigned.
- H2O + 1D-myo-Inositol 3-phosphate → Myo-Inositol + Phosphate in the cytosol. 1D-myo-Inositol 3-phosphate phosphohydrolase (EC 3.1.3.25), encoded by k141_1804_12 or k141_2208_271.

Subsystem: Inositol phosphate metabolism